One subsystem of AGORA2 Escherichia coli 8 0586, a genome-scale metabolic model of Escherichia coli 8 0586, version 2.01: 21 reactions and 32 genes.

reaction | equation | compartment | EC | gene rule | PMID
aspartate kinase, irreversible | L-aspartate + ATP -> 4-Phospho-L-aspartate + ADP | cytosol | - | 1005461.3.241.peg or 1005461.3.5083.peg or 1005461.3.5207.peg | -
aspartate-semialdehyde dehydrogenase | L-Aspartate 4-semialdehyde + NADP+ + phosphate <-> 4-Phospho-L-aspartate + H+ + NADPH | cytosol | 1.2.1.11 | 1005461.3.4458_2.peg | -
choline dehydrogenase | Choline + NAD+ -> betaine aldehyde + H+ + NADH | cytosol | 1.1.1.-, 1.1.1.1 | BD70_RS03270 or (BD70_RS10150 or BD70_RS11825 or BD70_RS03375 or BD70_RS29070 or BD70_RS25025) | -
betaine-aldehyde dehydrogenase | betaine aldehyde + H2O + NAD+ -> glycine betaine + 2 H+ + NADH | cytosol | 1.2.1.8 | BD70_RS03275 | -
betaine-aldehyde dehydrogenase | betaine aldehyde + H2O + NADP+ -> glycine betaine + 2 H+ + NADPH | cytosol | 1.2.1.8 | BD70_RS03275 | -
homoserine dehydrogenase (NADH) | L-homoserine + NAD+ <-> L-Aspartate 4-semialdehyde + H+ + NADH | cytosol | 1.1.1.3 | 1005461.3.241_1.peg or 1005461.3.5083_1.peg | -
homoserine dehydrogenase (NADPH) | L-homoserine + NADP+ <-> L-Aspartate 4-semialdehyde + H+ + NADPH | cytosol | 1.1.1.3 | 1005461.3.241.peg or 1005461.3.5083.peg | -
homoserine kinase | ATP + L-homoserine -> ADP + H+ + O-phosphonato-L-homoserine(2-) | cytosol | 2.7.1.39 | 1005461.3.242_6.peg | -
Threonine Synthase | H2O + O-phosphonato-L-homoserine(2-) -> phosphate + L-threonine | cytosol | 4.2.3.1 | 1005461.3.243.peg | -
Threonine aldolase | L-threonine -> Acetaldehyde + Glycine | cytosol | - | 1005461.3.1235.peg | -
glycine-cleavage complex | Glycine + H+ + Lipoylprotein -> S-Aminomethyldihydrolipoylprotein + CO2 | cytosol | 1.4.4.2 | BD70_RS21350 | -
glycine cleavage complex | S-Aminomethyldihydrolipoylprotein + 5,6,7,8-Tetrahydrofolate -> Dihydrolipolprotein + 5,10-Methylenetetrahydrofolate + Ammonium | cytosol | 2.1.2.10 | (BD70_RS21355 and BD70_RS21360) or (BD70_RS19230 or WP_001028610.1) | -
glycine-cleavage complex | Dihydrolipolprotein + NAD+ -> H+ + Lipoylprotein + NADH | cytosol | 1.8.1.4 | BD70_RS01975 or (BD70_RS21355 and BD70_RS21350) or (unknown gene and BD70_RS21355 and unknown gene) | -
Glycine Hydroxymethyltransferase, Reversible | L-serine + 5,6,7,8-Tetrahydrofolate <-> Glycine + H2O + 5,10-Methylenetetrahydrofolate | cytosol | 2.1.2.1 | 1005461.3.3567.peg | -
glycine C-acetyltransferase | Acetyl-CoA + Glycine <-> L-2-amino-3-oxobutanoic acid + CoA | cytosol | 2.3.1.29 | 1005461.3.4701_4.peg | -
L-threonine dehydrogenase | NAD+ + L-threonine -> L-2-amino-3-oxobutanoic acid + H+ + NADH | cytosol | 1.1.1.103 | 1005461.3.4700.peg | -
L-Threonine Deaminase | L-threonine -> 2-Oxobutanoate + Ammonium | cytosol | 4.3.1.19 | 1005461.3.4160_2.peg or 1005461.3.4903_3.peg | -
O-carbamoyl-L-serine ammonia-lyase (decarboxylating; pyruvate-forming) | H2O + H+ + O-Carbamoyl-L-serine <-> CO2 + 2 Ammonium + Pyruvate | cytosol | - | WP_000626399.1 | -
Phosphoserine Transaminase | 3-phosphonatooxypyruvate(3-) + L-glutamate -> 2-Oxoglutarate + O-Phospho-L-serine | cytosol | 2.6.1.52 | 1005461.3.3002_2.peg | -
Phosphoserine Phosphatase (L-Serine) | H2O + O-Phospho-L-serine -> phosphate + L-serine | cytosol | 3.1.3.3 | 1005461.3.224_4.peg | -
d_Serine deaminase | D-serine -> Ammonium + Pyruvate | cytosol | 4.3.1.18 | BD70_RS18245 or WP_000426437.1 | -

Genes: 1005461.3.4458_2.peg, 1005461.3.241.peg, 1005461.3.5083.peg, 1005461.3.5207.peg, BD70_RS03275, BD70_RS03270, BD70_RS10150, BD70_RS11825, BD70_RS03375, BD70_RS29070, BD70_RS25025, BD70_RS21350, BD70_RS21355, BD70_RS21360, BD70_RS19230, WP_001028610.1, BD70_RS01975, 1005461.3.3567.peg, 1005461.3.4701_4.peg, 1005461.3.241_1.peg, 1005461.3.5083_1.peg, 1005461.3.242_6.peg, WP_000626399.1, 1005461.3.3002_2.peg, 1005461.3.224_4.peg, BD70_RS18245, WP_000426437.1, 1005461.3.1235.peg, 1005461.3.4700.peg, 1005461.3.4160_2.peg, 1005461.3.4903_3.peg, 1005461.3.243.peg

Subsystem: Glycine, serine, alanine, and threonine metabolism